Gut microbiome atlas model msp_0273: Selenocompound metabolism
Organism: [Clostridium] sp. CAG:510 (metagenomic species pangenome msp_0273)
5 reactions.
The model file names no subsystems; reactions are grouped by the subsystem or pathway that their identifiers have in BiGG, VMH, KEGG or MetaCyc, so a group may be only a fragment of its pathway.

1. Selenomethionine methanethiol-lyase (deaminating), EC 4.4.1.11
   H2O + Selenomethionine ⇌ NH3 + 2-Oxobutyrate + Methaneselenol  (cytosol)

2. O-Succinyl-L-homoserine succinate-lyase (adding cysteine), EC 2.5.1.48
   Selenocysteine + O-Succinylhomoserine ⇌ Succinate + H+ + Selenocystathionine  (cytosol)

3. Selenocystathionine L-homocysteine-lyase (deaminating), EC 4.4.1.8
   H2O + Selenocystathionine → NH3 + Pyruvate + Selenohomocysteine  (cytosol)

4. O-Phosphorylhomoserine succinate-lyase (adding cysteine), EC 2.5.1.48
   Selenocysteine + O-Phosphorylhomoserine ⇌ Phosphate + H+ + Selenocystathionine  (cytosol)

5. Hydrogen selenide:NADP+ oxidoreductase, EC 1.8.1.-
   3 NADPH + 3 H+ + Selenite → 3 H2O + 3 NADP + Selenide  (cytosol)